KBase model GCF_000007985.2: Streptomycin biosynthesis
Organism: Geobacter sulfurreducens PCA
6 reactions and 6 genes.
The model file names no subsystems; reactions are grouped by the subsystem or pathway that their identifiers have in BiGG, VMH, KEGG or MetaCyc, so a group may be only a fragment of its pathway.

reaction | equation | compartment | EC | gene rule | PMID
dTTP:alpha-D-glucose-1-phosphate thymidylyltransferase | Glucose-1-phosphate + TTP <-> PPi + dTDPglucose | cytosol | 2.7.7.24 | GSU2083 | -
dTDPglucose 4,6-hydro-lyase | dTDPglucose -> H2O + dTDP-4-oxo-6-deoxy-D-glucose | cytosol | 4.2.1.46 | GSU2366 | -
dTDP-4-dehydro-6-deoxy-D-glucose 3,5-epimerase | dTDP-4-oxo-6-deoxy-D-glucose <-> dTDP-4-oxo-L-rhamnose | cytosol | 5.1.3.13 | GSU2082 | -
dTDP-6-deoxy-L-mannose:NADP+ 4-oxidoreductase | NADP + dTDP-rhamnose <-> NADPH + H+ + dTDP-4-oxo-L-rhamnose | cytosol | 1.1.1.133 | GSU2365 | -
1D-myo-Inositol 3-phosphate phosphohydrolase | H2O + Inositol 3-phosphate -> Phosphate + L-Inositol | cytosol | 3.1.3.25 | GSU0942 | -
ATP:D-glucose 6-phosphotransferase | ATP + D-Glucose <-> ADP + H+ + D-glucose-6-phosphate | cytosol | 2.7.1.1, 2.7.1.2 | GSU1702 | -